Purine metabolism in an organism or community that the file does not name
Subsystem of SRR9274708.asm1 (Gibbons-Lab/2021_microbiome_course_data), a genome-scale metabolic model of an organism or community that the file does not name. It holds 11 reactions and 10 genes.
The model file names no subsystems; reactions are grouped by the subsystem or pathway that their identifiers have in BiGG, VMH, KEGG or MetaCyc, so a group may be only a fragment of its pathway.

1. DGTP:pyruvate 2-O-phosphotransferase, cytosol, EC 2.7.1.40
   DGDP + H+ + Phosphoenolpyruvate => DGTP + Pyruvate  (cytosol)
   Genes: k141_58_187

2. ANTDR
   ATP + Reduced FMN => DATP + FMN C17H19N4O9P + H2O  (cytosol)
   Genes: k141_47_31

3. AP3S
   ADP + ATP + 4 H+ => P1,P3-Bis(5-adenosyl) triphosphate + Diphosphate  (cytosol)
   Genes: k141_41_70

4. TPHAP
   H2O + P1,P3-Bis(5-adenosyl) triphosphate => ADP + AMP + 5 H+  (cytosol)

5. Deoxyguanosine kinase, EC 2.7.1.113, 2.7.1.145, 2.7.1.74
   ATP + Deoxyguanosine => ADP + DGMP + H+  (cytosol)
   Genes: k141_23_37

6. GDPDPKE
   ATP + GTP + 6 H+ => AMP + PppGpp  (cytosol)
   Genes: k141_4_125 or k141_4_159

7. GDTPR
   H2O + PppGpp => 8 H+ + Phosphate + Guanosine 3',5'-bis(diphosphate)  (cytosol)
   Genes: k141_4_125 or k141_58_156

8. PPGPPDPE
   H2O + PppGpp => GTP + 7 H+ + Diphosphate  (cytosol)
   Genes: k141_4_159

9. Ribosylpyrimidine nucleosidase, EC 3.2.2.1, 3.2.2.8
   Guanosine + H2O => Guanine + D-Ribose  (cytosol)
   Genes: k141_23_67 or k141_33_184 or k141_47_9

10. RNTR2_2
   Reduced FMN + GTP => DGTP + FMN C17H19N4O9P + H2O  (cytosol)
   Genes: k141_47_31

11. DATP:pyruvate O2-phosphotransferase Purine metabolism EC:2.7.1.40
   DADP + H+ + Phosphoenolpyruvate => DATP + Pyruvate  (cytosol)
   Genes: k141_58_187